Pyrimidine catabolism in Enterococcus faecium E0045
Subsystem of AGORA2 Enterococcus faecium E0045, a genome-scale metabolic model of Enterococcus faecium E0045, version 2.01. It holds 7 reactions and 6 genes.

reaction | equation | compartment | EC | gene rule | PMID
DCMP Deaminase | dCMP + H2O + H+ <-> dUMP + Ammonium | cytosol | 3.5.4.12 | OG9_RS10800 | -
Deoxycytidine Deaminase | Deoxycytidine + H2O + H+ -> Deoxyuridine + Ammonium | cytosol | 3.5.4.5 | OG9_RS13670 | -
NAD dependent dihydoorotic acid dehydrogenase | (S)-dihydroorotate + NAD+ -> H+ + NADH + Orotate | cytosol | - | 1138880.3.888_11.peg or 1138880.3.889_10.peg | -
DUTP Diphosphatase | dUTP + H2O -> dUMP + H+ + Diphosphate | cytosol | 3.6.1.-, 3.6.1.23, 3.6.1.9 | OG9_RS16610 | -
Cytidine Deaminase | Cytidine + H2O + H+ -> Ammonium + Uridine | cytosol | 3.5.4.5 | OG9_RS13670 | -
Pyrimidine-Nucleoside Phosphorylase (Uracil) | phosphate + Uridine <-> alpha-D-Ribose 1-phosphate + uracil | cytosol | 2.4.2.2, 2.4.2.3 | OG9_RS13660 | -
pyrimidine nucleoside phosphorylase cytosine | cytosine + alpha-D-Ribose 1-phosphate <-> Cytidine + phosphate | cytosol | 2.4.2.2 | OG9_RS13660 | -

Genes: OG9_RS13670, OG9_RS10800, 1138880.3.888_11.peg, 1138880.3.889_10.peg, OG9_RS16610, OG9_RS13660